One subsystem of Gut microbiome atlas model msp_0108, a genome-scale metabolic model of Enterobacter hormaechei (metagenomic species pangenome msp_0108): 11 reactions.
The model file names no subsystems; reactions are grouped by the subsystem or pathway that their identifiers have in BiGG, VMH, KEGG or MetaCyc, so a group may be only a fragment of its pathway.

1. Acetyl-CoA:acetyl-CoA C-acetyltransferase, EC 2.3.1.16, 2.3.1.9
   CoA + Acetoacetyl-CoA => 2 Acetyl-CoA  (cytosol)

2. Palmitoyl-CoA:oxygen 2-oxidoreductase, EC 1.3.3.6, 1.3.99.3, 1.3.99.13, 1.3.99.-
   FADH2 + (2E)-Hexadecenoyl-CoA => FAD + Palmitoyl-CoA  (cytosol)

3. (S)-3-Hydroxybutanoyl-CoA hydro-lyase, EC 4.2.1.17
   (S)-3-Hydroxybutyryl-CoA <=> H2O + Crotonyl-CoA  (cytosol)

4. Butanoyl-CoA:oxygen 2-oxidoreductase, EC 1.3.3.6, 1.3.99.2, 1.3.99.3, 1.3.99.-
   Crotonyl-CoA + FADH2 => FAD + Butyryl-CoA  (cytosol)

5. Octanoyl-CoA:oxygen 2-oxidoreductase, EC 1.3.3.6, 1.3.99.3, 1.3.99.13, 1.3.99.-
   FADH2 + (2E)-Octenoyl-CoA => FAD + Octanoyl-CoA  (cytosol)

6. Lauroyl-CoA:(acceptor) 2,3-oxidoreductase, EC 1.3.3.6, 1.3.99.3, 1.3.99.13, 1.3.99.-
   FADH2 + (2E)-Dodecenoyl-CoA => FAD + Lauroyl-CoA  (cytosol)

7. Tetradecanoyl-CoA:(acceptor) 2,3-oxidoreductase, EC 1.3.3.6, 1.3.99.3, 1.3.99.13, 1.3.99.-
   FADH2 + (2E)-Tetradecenoyl-CoA => FAD + Myristoyl-CoA  (cytosol)

8. Hexanoyl-CoA:(acceptor) 2,3-oxidoreductase, EC 1.3.3.6, 1.3.99.2, 1.3.99.3, 1.3.99.13, 1.3.99.-
   FADH2 + (2E)-Hexenoyl-CoA => FAD + Hexanoyl-CoA  (cytosol)

9. Decanoyl-CoA:(acceptor) 2,3-oxidoreductase, EC 1.3.3.6, 1.3.99.3, 1.3.99.13, 1.3.99.-
   FADH2 + (2E)-Decenoyl-CoA => FAD + Decanoyl-CoA  (cytosol)

10. primary_alcohol:NAD+ oxidoreductase, EC 1.1.1.1, 1.1.1.71
   NADH + H+ + RCHO => NAD + 1-Alcohol  (cytosol)

11. Rubredoxin:NAD+ oxidoreductase, EC 1.18.1.1, 1.18.1.4
   NAD + Reduced rubredoxin <=> NADH + H+ + Oxidized rubredoxin  (cytosol)

Subsystem: Fatty Acid Degradation